AGORA2 Salmonella enterica subsp enterica serovar Enteritidis str 08 0128: Glycerophospholipid metabolism (part 2 of 2)
Organism: Salmonella enterica subsp enterica serovar Enteritidis str 08 0128
189 reactions and 26 genes.

99. anteisoheptadecanoyl-Phosphatidylglycerophosphate phosphohydrolase (PGPPAI17), EC 3.1.3.27
   Water + Phosphatidylglycerophosphate (14-methyl-hexadecanoyl, anteiso-C17) → Phosphatidylglycerol (14-methyl-hexadecanoyl, anteiso-C17) + hydrogenphosphate  (cytosol)
   Genes: YS5_RS0115765 or YS5_RS0101525

100. anteisoheptadecanoyl-CDPdiacylglycerol-serine O-phosphatidyltransferase (PSSAAI17), EC 2.7.8.8
   CDP-1,2-dianteisoheptadecanoylglycerol (14-methyl-hexadecanoyl, anteiso-C17) + L-serine → CMP + proton + Phosphatidylserine (14-methyl-hexadecanoyl, anteiso-C17)  (cytosol)
   Genes: YS5_RS0116560

101. anteisoheptadecanoyl-phosphatidylserine decarboxylase (PSDAI17), EC 4.1.1.65
   proton + Phosphatidylserine (14-methyl-hexadecanoyl, anteiso-C17) → Carbon dioxide + Phosphatidylethanolamine (14-methyl-hexadecanoyl, anteiso-C17)  (cytosol)
   Genes: YS5_RS0112990

102. isotetradecanoyl-glycerol-3-phosphate O-acyltransferase (G3PATI14), EC 2.3.1.15
   Glycerol 3-phosphate + proton + fa1coa,Iso-C14:0 CoA Isotetradecanoyl-CoA → 1-isotetradecanoyl-sn-glycerol 3-phosphate (12-methyl-tridecanoyl, iso-C14) + Coenzyme A  (cytosol)
   Genes: YS5_RS0121955 or (YS5_RS0122865 and YS5_RS0104410)

103. isotetradecanoyl-1-acylglycerol-3-phosphate O-acyltransferase (ACOAAGPATI14), EC 2.3.1.51
   1-isotetradecanoyl-sn-glycerol 3-phosphate (12-methyl-tridecanoyl, iso-C14) + fa1coa,Iso-C14:0 CoA Isotetradecanoyl-CoA → Coenzyme A + proton + 1,2-diisotetradecanoyl-sn-glycerol 3-phosphate (12-methyl-tridecanoyl, iso-C14)  (cytosol)
   Genes: YS5_RS0108235

104. isotetradecanoyl-phosphatidate cytidylyltransferase (DASYNI14), EC 2.7.7.41
   CTP + proton + 1,2-diisotetradecanoyl-sn-glycerol 3-phosphate (12-methyl-tridecanoyl, iso-C14) → CDP-1,2-diisotetradecanoylglycerol (12-methyl-tridecanoyl, iso-C14) + Diphosphate  (cytosol)
   Genes: YS5_RS0113610

105. isotetradecanoyl-CDPdiacylglycerolsn-glycerol-3-phosphate 3-phosphatidyltransferase (PGSAI14), EC 2.7.8.5
   CDP-1,2-diisotetradecanoylglycerol (12-methyl-tridecanoyl, iso-C14) + Glycerol 3-phosphate → CMP + proton + Phosphatidylglycerophosphate (12-methyltridecanoyl, iso-C14)  (cytosol)
   Genes: YS5_RS0100125

106. isotetradecanoyl-Phosphatidylglycerophosphate phosphohydrolase (PGPPI14), EC 3.1.3.27
   Water + Phosphatidylglycerophosphate (12-methyltridecanoyl, iso-C14) → Phosphatidylglycerol (12-methyltridecanoyl, iso-C14) + hydrogenphosphate  (cytosol)
   Genes: YS5_RS0115765 or YS5_RS0101525

107. isotetradecanoyl-CDPdiacylglycerol-serine O-phosphatidyltransferase (PSSAI14), EC 2.7.8.8
   CDP-1,2-diisotetradecanoylglycerol (12-methyl-tridecanoyl, iso-C14) + L-serine → CMP + proton + Phosphatidylserine (12-methyl-tridecanoyl, iso-C14)  (cytosol)
   Genes: YS5_RS0116560

108. isotetradecanoyl-phosphatidylserine decarboxylase (PSDI14), EC 4.1.1.65
   proton + Phosphatidylserine (12-methyl-tridecanoyl, iso-C14) → Carbon dioxide + Phosphatidylethanolamine (12-methyl-tridecanoyl, iso-C14)  (cytosol)
   Genes: YS5_RS0112990

109. isopentadecanoyl-glycerol-3-phosphate O-acyltransferase (G3PATI15), EC 2.3.1.15
   Glycerol 3-phosphate + proton + fa3coa,Iso-C15:0 CoA Isopentadecanoyl-CoA → 1-isopentadecanoyl-sn-glycerol 3-phosphate (13-methyl-tetradecanoyl, iso-C15) + Coenzyme A  (cytosol)
   Genes: YS5_RS0121955 or (YS5_RS0122865 and YS5_RS0104410)

110. isopentadecanoyl-1-acylglycerol-3-phosphate O-acyltransferase (ACOAAGPATI15), EC 2.3.1.51
   1-isopentadecanoyl-sn-glycerol 3-phosphate (13-methyl-tetradecanoyl, iso-C15) + fa3coa,Iso-C15:0 CoA Isopentadecanoyl-CoA → Coenzyme A + proton + 1,2-diisopentadecanoyl-sn-glycerol 3-phosphate (13-methyl-tetradecanoyl, iso-C15)  (cytosol)
   Genes: YS5_RS0108235

111. isopentadecanoyl-phosphatidate cytidylyltransferase (DASYNI15), EC 2.7.7.41
   CTP + proton + 1,2-diisopentadecanoyl-sn-glycerol 3-phosphate (13-methyl-tetradecanoyl, iso-C15) → CDP-1,2-diisopentadecanoylglycerol (13-methyl-tetradecanoyl, iso-C15) + Diphosphate  (cytosol)
   Genes: YS5_RS0113610

112. isopentadecanoyl-CDPdiacylglycerolsn-glycerol-3-phosphate 3-phosphatidyltransferase (PGSAI15), EC 2.7.8.5
   CDP-1,2-diisopentadecanoylglycerol (13-methyl-tetradecanoyl, iso-C15) + Glycerol 3-phosphate → CMP + proton + Phosphatidylglycerophosphate (13-methyltetradecanoyl, iso-C15)  (cytosol)
   Genes: YS5_RS0100125

113. isopentadecanoyl-Phosphatidylglycerophosphate phosphohydrolase (PGPPI15), EC 3.1.3.27
   Water + Phosphatidylglycerophosphate (13-methyltetradecanoyl, iso-C15) → Phosphatidylglycerol (13-methyltetradecanoyl, iso-C15) + hydrogenphosphate  (cytosol)
   Genes: YS5_RS0115765 or YS5_RS0101525

114. isopentadecanoyl-CDPdiacylglycerol-serine O-phosphatidyltransferase (PSSAI15), EC 2.7.8.8
   CDP-1,2-diisopentadecanoylglycerol (13-methyl-tetradecanoyl, iso-C15) + L-serine → CMP + proton + Phosphatidylserine (13-methyl-tetradecanoyl, iso-C15)  (cytosol)
   Genes: YS5_RS0116560

115. isopentadecanoyl-phosphatidylserine decarboxylase (PSDI15), EC 4.1.1.65
   proton + Phosphatidylserine (13-methyl-tetradecanoyl, iso-C15) → Carbon dioxide + Phosphatidylethanolamine (13-methyl-tetradecanoyl, iso-C15)  (cytosol)
   Genes: YS5_RS0112990

116. isohexadecanoyl-glycerol-3-phosphate O-acyltransferase (G3PATI16), EC 2.3.1.15
   Glycerol 3-phosphate + proton + fa6coa,Iso-C16:0 CoA Isohexadecanoyl-CoA → 1-isohexadecanoyl-sn-glycerol 3-phosphate (14-methyl-pentadecanoyl, iso-C16) + Coenzyme A  (cytosol)
   Genes: YS5_RS0121955 or (YS5_RS0104410 and YS5_RS0122865)

117. isohexadecanoyl-1-acylglycerol-3-phosphate O-acyltransferase (ACOAAGPATI16), EC 2.3.1.51
   1-isohexadecanoyl-sn-glycerol 3-phosphate (14-methyl-pentadecanoyl, iso-C16) + fa6coa,Iso-C16:0 CoA Isohexadecanoyl-CoA → Coenzyme A + proton + 1,2-diisohexadecanoyl-sn-glycerol 3-phosphate (14-methyl-pentadecanoyl, iso-C16)  (cytosol)
   Genes: YS5_RS0108235

118. isohexadecanoyl-phosphatidate cytidylyltransferase (DASYNI16), EC 2.7.7.41
   CTP + proton + 1,2-diisohexadecanoyl-sn-glycerol 3-phosphate (14-methyl-pentadecanoyl, iso-C16) → CDP-1,2-diisohexadecanoylglycerol (14-methyl-pentadecanoyl, iso-C16) + Diphosphate  (cytosol)
   Genes: YS5_RS0113610

119. isohexadecanoyl-CDPdiacylglycerolsn-glycerol-3-phosphate 3-phosphatidyltransferase (PGSAI16), EC 2.7.8.5
   CDP-1,2-diisohexadecanoylglycerol (14-methyl-pentadecanoyl, iso-C16) + Glycerol 3-phosphate → CMP + proton + Phosphatidylglycerophosphate (14-methylpentadecanoyl, iso-C16)  (cytosol)
   Genes: YS5_RS0100125

120. isohexadecanoyl-Phosphatidylglycerophosphate phosphohydrolase (PGPPI16), EC 3.1.3.27
   Water + Phosphatidylglycerophosphate (14-methylpentadecanoyl, iso-C16) → Phosphatidylglycerol (14-methylpentadecanoyl, iso-C16) + hydrogenphosphate  (cytosol)
   Genes: YS5_RS0115765 or YS5_RS0101525

121. isohexadecanoyl-CDPdiacylglycerol-serine O-phosphatidyltransferase (PSSAI16), EC 2.7.8.8
   CDP-1,2-diisohexadecanoylglycerol (14-methyl-pentadecanoyl, iso-C16) + L-serine → CMP + proton + Phosphatidylserine (14-methyl-pentadecanoyl, iso-C16)  (cytosol)
   Genes: YS5_RS0116560

122. isohexadecanoyl-phosphatidylserine decarboxylase (PSDI16), EC 4.1.1.65
   proton + Phosphatidylserine (14-methyl-pentadecanoyl, iso-C16) → Carbon dioxide + Phosphatidylethanolamine (14-methyl-pentadecanoyl, iso-C16)  (cytosol)
   Genes: YS5_RS0112990

123. isoheptadecanoyl-glycerol-3-phosphate O-acyltransferase (G3PATI17), EC 2.3.1.15
   Glycerol 3-phosphate + fa11coa, Iso-C17:0 CoA Isoheptadecanoyl-CoA → 1-isoheptadecanoyl-sn-glycerol 3-phosphate (15-methyl-hexadecanoyl, iso-C17) + Coenzyme A  (cytosol)
   Genes: YS5_RS0121955 or (YS5_RS0104410 and YS5_RS0122865)

124. isoheptadecanoyl-1-acylglycerol-3-phosphate O-acyltransferase (ACOAAGPATI17), EC 2.3.1.51
   1-isoheptadecanoyl-sn-glycerol 3-phosphate (15-methyl-hexadecanoyl, iso-C17) + fa11coa, Iso-C17:0 CoA Isoheptadecanoyl-CoA → Coenzyme A + 1,2-diisoheptadecanoyl-sn-glycerol 3-phosphate (15-methyl-hexadecanoyl, iso-C17)  (cytosol)
   Genes: YS5_RS0108235

125. isoheptadecanoyl-phosphatidate cytidylyltransferase (DASYNI17), EC 2.7.7.41
   CTP + proton + 1,2-diisoheptadecanoyl-sn-glycerol 3-phosphate (15-methyl-hexadecanoyl, iso-C17) → CDP-1,2-diisoheptadecanoylglycerol (15-methyl-hexadecanoyl, iso-C17) + Diphosphate  (cytosol)
   Genes: YS5_RS0113610

126. isoheptadecanoyl-CDPdiacylglycerolsn-glycerol-3-phosphate 3-phosphatidyltransferase (PGSAI17), EC 2.7.8.5
   CDP-1,2-diisoheptadecanoylglycerol (15-methyl-hexadecanoyl, iso-C17) + Glycerol 3-phosphate → CMP + proton + Phosphatidylglycerophosphate (15-methyl-hexadecanoyl, iso-C17)  (cytosol)
   Genes: YS5_RS0100125

127. isoheptadecanoyl-Phosphatidylglycerophosphate phosphohydrolase (PGPPI17), EC 3.1.3.27
   Water + Phosphatidylglycerophosphate (15-methyl-hexadecanoyl, iso-C17) → Phosphatidylglycerol (15-methyl-hexadecanoyl, iso-C17) + hydrogenphosphate  (cytosol)
   Genes: YS5_RS0115765 or YS5_RS0101525

128. isoheptadecanoyl-CDPdiacylglycerol-serine O-phosphatidyltransferase (PSSAI17), EC 2.7.8.8
   CDP-1,2-diisoheptadecanoylglycerol (15-methyl-hexadecanoyl, iso-C17) + L-serine → CMP + proton + Phosphatidylserine (15-methyl-hexadecanoyl, iso-C17)  (cytosol)
   Genes: YS5_RS0116560

129. isoheptadecanoyl-phosphatidylserine decarboxylase (PSDI17), EC 4.1.1.65
   proton + Phosphatidylserine (15-methyl-hexadecanoyl, iso-C17) → Carbon dioxide + Phosphatidylethanolamine (15-methyl-hexadecanoyl, iso-C17)  (cytosol)
   Genes: YS5_RS0112990

130. Glycerol-3-Phosphate Dehydrogenase (NAD) (G3PD1), EC 1.1.1.94
   Glycerol 3-phosphate + Nicotinamide adenine dinucleotide ⇌ Dihydroxyacetone phosphate + proton + Nicotinamide adenine dinucleotide - reduced  (cytosol)
   Genes: YS5_RS0106435

131. glycerol-3-phosphate dehydrogenase (NADP) (G3PD2), EC 1.1.1.94
   Glycerol 3-phosphate + Nicotinamide adenine dinucleotide phosphate → Dihydroxyacetone phosphate + proton + Nicotinamide adenine dinucleotide phosphate - reduced  (cytosol)
   Genes: YS5_RS0106435

132. glycerol-3-phosphate dehydrogenase (ubiquinone-8) (G3PD5), EC 1.1.99.5
   Glycerol 3-phosphate + Ubiquinone-8 → Dihydroxyacetone phosphate + Ubiquinol-8  (cytosol)
   Genes: YS5_RS0105535 or (YS5_RS0114625 and YS5_RS0114620)

133. glycerol-3-phosphate dehydrogenase (menaquinone-8) (G3PD6), EC 1.1.99.5
   Glycerol 3-phosphate + Menaquinone 8 → Dihydroxyacetone phosphate + Menaquinol 8  (cytosol)
   Genes: YS5_RS0105535 or (YS5_RS0114620 and YS5_RS0114625)

134. glycerol-3-phosphate dehydrogenase (demethylmenaquinone-8) (G3PD7), EC 1.1.99.5
   2-Demethylmenaquinone 8 + Glycerol 3-phosphate → 2-Demethylmenaquinol 8 + Dihydroxyacetone phosphate  (cytosol)
   Genes: YS5_RS0105535 or (YS5_RS0114625 and YS5_RS0114620)

135. glycerol 3 phosphate dehydrogenase FAD irreversible (G3PD8i)
   Flavin adenine dinucleotide oxidized + Glycerol 3-phosphate → Dihydroxyacetone phosphate + Flavin adenine dinucleotide reduced  (cytosol)
   Genes: YS5_RS0114625 or YS5_RS0105535 or YS5_RS0114620

136. Phosphatidylserine syntase (n-C14:0) (PSSA140), EC 2.7.8.8
   CDP-1,2-ditetradecanoylglycerol + L-serine → CMP + proton + phosphatidylserine (ditetradecanoyl, n-C14:0)  (cytosol)
   Genes: YS5_RS0116560

137. Phosphatidylserine decarboxylase (n-C14:0) (PSD140), EC 4.1.1.65
   proton + phosphatidylserine (ditetradecanoyl, n-C14:0) → Carbon dioxide + phosphatidylethanolamine (ditetradecanoyl, n-C14:0)  (cytosol)
   Genes: YS5_RS0112990

138. 6-carboxyhexanoate-CoA ligase (CHCOAL), EC 6.2.1.14
   ATP + Coenzyme A + Pimelate → AMP + Pimeloyl-CoA + Diphosphate  (cytosol)

139. diacylglycerol kinase (n-C12:0) (DAGK120), EC 2.7.1.107
   1,2-Diacyl-sn-glycerol (didodecanoyl, n-C12:0) + ATP → ADP + proton + 1,2-didodecanoyl-sn-glycerol 3-phosphate  (cytosol)
   Genes: YS5_RS0121950

140. diacylglycerol kinase (n-C14:0) (DAGK140), EC 2.7.1.107
   1,2-Diacyl-sn-glycerol (ditetradecanoyl, n-C14:0) + ATP → ADP + proton + 1,2-ditetradecanoyl-sn-glycerol 3-phosphate  (cytosol)
   Genes: YS5_RS0121950

141. diacylglycerol kinase (n-C14:1) (DAGK141), EC 2.7.1.107
   1,2-Diacyl-sn-glycerol (ditetradec-7-enoyl, n-C14:1) + ATP → ADP + proton + 1,2-ditetradec-7-enoyl-sn-glycerol 3-phosphate  (cytosol)
   Genes: YS5_RS0121950

142. diacylglycerol kinase (n-C16:0) (DAGK160), EC 2.7.1.107
   1,2-Diacyl-sn-glycerol (dihexadecanoyl, n-C16:0) + ATP → ADP + proton + 1,2-dihexadecanoyl-sn-glycerol 3-phosphate  (cytosol)
   Genes: YS5_RS0121950

143. diacylglycerol kinase (n-C16:1) (DAGK161), EC 2.7.1.107
   1,2-Diacyl-sn-glycerol (dihexadec-9-enoyl, n-C16:1) + ATP → ADP + proton + 1,2-dihexadec-9-enoyl-sn-glycerol 3-phosphate  (cytosol)
   Genes: YS5_RS0121950

144. diacylglycerol kinase (n-C18:0) (DAGK180), EC 2.7.1.107
   1,2-Diacyl-sn-glycerol (dioctadecanoyl, n-C18:0) + ATP → ADP + proton + 1,2-dioctadecanoyl-sn-glycerol 3-phosphate  (cytosol)
   Genes: YS5_RS0121950

145. diacylglycerol kinase (n-C18:1) (DAGK181), EC 2.7.1.107
   1,2-Diacyl-sn-glycerol (dioctadec-11-enoyl, n-C18:1) + ATP → ADP + proton + 1,2-dioctadec-11-enoyl-sn-glycerol 3-phosphate  (cytosol)
   Genes: YS5_RS0121950

146. Glycerophosphodiester Phosphodiesterase (Glycerophosphocholine) (GPDDA1), EC 3.1.4.2, 3.1.4.46
   sn-Glycero-3-phosphocholine + Water → Choline + Glycerol 3-phosphate + proton  (cytosol)
   Genes: YS5_RS0105670 or YS5_RS0114610

147. anteisoheptadecanoyl-Diacylglycerol kinase (IAHDGK), EC 2.7.1.107
   1,2-Dianteisoheptadecanoyl-sn-glycerol + ATP → ADP + proton + 1,2-dianteisoheptadecanoyl-sn-glycerol 3-phosphate (14-methyl-hexadecanoyl, anteiso-C17)  (cytosol)
   Genes: YS5_RS0121950

148. anteisopentadecanoyl-Diacylglycerol kinase (IAPDGK), EC 2.7.1.107
   1,2-Dianteisopentadecanoyl-sn-glycerol + ATP → ADP + proton + 1,2-dianteisopentadecanoyl-sn-glycerol 3-phosphate (12-methyl-tetradecanoyl, anteiso-C15)  (cytosol)
   Genes: YS5_RS0121950

149. isoheptadecanoyl-Diacylglycerol kinase (IHDGK), EC 2.7.1.107
   1,2-Diisoheptadecanoyl-sn-glycerol + ATP → ADP + proton + 1,2-diisoheptadecanoyl-sn-glycerol 3-phosphate (15-methyl-hexadecanoyl, iso-C17)  (cytosol)
   Genes: YS5_RS0121950

150. isohexadecanoyl-Diacylglycerol kinase (IHXDGK), EC 2.7.1.107
   1,2-Diisohexadecanoyl-sn-glycerol + ATP → ADP + proton + 1,2-diisohexadecanoyl-sn-glycerol 3-phosphate (14-methyl-pentadecanoyl, iso-C16)  (cytosol)
   Genes: YS5_RS0121950

151. isopentadecanoyl-Diacylglycerol kinase (IPDGK), EC 2.7.1.107
   1,2-Diisopentadecanoyl-sn-glycerol + ATP → ADP + proton + 1,2-diisopentadecanoyl-sn-glycerol 3-phosphate (13-methyl-tetradecanoyl, iso-C15)  (cytosol)
   Genes: YS5_RS0121950

152. isotetradecanoyl-Diacylglycerol kinase (ITDGK), EC 2.7.1.107
   1,2-Diisotetradecanoyl-sn-glycerol + ATP → ADP + proton + 1,2-diisotetradecanoyl-sn-glycerol 3-phosphate (12-methyl-tridecanoyl, iso-C14)  (cytosol)
   Genes: YS5_RS0121950

153. Lysophospholipase L1 (2-acylglycerophosphoethanolamine, n-C12:0) (LPLIPAL1E120), EC 3.1.1.5
   1-Acyl-sn-glycero-3-phosphoethanolamine (n-C12:0) + Water → laurate + sn-Glycero-3-phosphoethanolamine + proton  (cytosol)
   Genes: YS5_RS0121170

154. Glycerophosphodiester phosphodiesterase (Glycerophosphoethanolamine) (GPDDA2), EC 3.1.4.46
   sn-Glycero-3-phosphoethanolamine + Water → Ethanolamine + Glycerol 3-phosphate + proton  (cytosol)
   Genes: YS5_RS0105670 or YS5_RS0114610

155. Lysophospholipase L1 (2-acylglycerophosphoethanolamine, n-C14:0) (LPLIPAL1E140), EC 3.1.1.5
   1-Acyl-sn-glycero-3-phosphoethanolamine (n-C14:0) + Water → sn-Glycero-3-phosphoethanolamine + proton + tetradecanoate (n-C14:0)  (cytosol)
   Genes: YS5_RS0121170

156. Lysophospholipase L1 (2-acylglycerophosphoethanolamine, n-C14:1) (LPLIPAL1E141), EC 3.1.1.5
   1-Acyl-sn-glycero-3-phosphoethanolamine (n-C14:1) + Water → sn-Glycero-3-phosphoethanolamine + proton + tetradecenoate (n-C14:1)  (cytosol)
   Genes: YS5_RS0121170

157. Lysophospholipase L1 (2-acylglycerophosphoethanolamine, n-C16:0) (LPLIPAL1E160), EC 3.1.1.5
   1-Acyl-sn-glycero-3-phosphoethanolamine (n-C16:0) + Water → sn-Glycero-3-phosphoethanolamine + proton + Hexadecanoate (n-C16:0)  (cytosol)
   Genes: YS5_RS0121170

158. Lysophospholipase L1 (2-acylglycerophosphoethanolamine, n-C16:1) (LPLIPAL1E161), EC 3.1.1.5
   1-Acyl-sn-glycero-3-phosphoethanolamine (n-C16:1) + Water → sn-Glycero-3-phosphoethanolamine + proton + Hexadecenoate (n-C16:1)  (cytosol)
   Genes: YS5_RS0121170

159. Lysophospholipase L1 (2-acylglycerophosphoethanolamine, n-C18:0) (LPLIPAL1E180), EC 3.1.1.5
   1-Acyl-sn-glycero-3-phosphoethanolamine (n-C18:0) + Water → sn-Glycero-3-phosphoethanolamine + proton + octadecanoate (n-C18:0)  (cytosol)
   Genes: YS5_RS0121170

160. Lysophospholipase L1 (2-acylglycerophosphoethanolamine, n-C18:1) (LPLIPAL1E181), EC 3.1.1.5
   1-Acyl-sn-glycero-3-phosphoethanolamine (n-C18:1) + Water → sn-Glycero-3-phosphoethanolamine + proton + octadecenoate (n-C18:1)  (cytosol)
   Genes: YS5_RS0121170

161. Lysophospholipase L1 (2-acylglycerophosphoglycerol, n-C12:0) (LPLIPAL1G120), EC 3.1.1.5
   1-Acyl-sn-glycero-3-phosphoglycerol (n-C12:0) + Water → laurate + Glycerophosphoglycerol + proton  (cytosol)
   Genes: YS5_RS0121170

162. Glycerophosphodiester phosphodiesterase (Glycerophosphoglycerol) (GPDDA4), EC 3.1.4.46
   Glycerophosphoglycerol + Water → Glycerol 3-phosphate + Glycerol + proton  (cytosol)
   Genes: YS5_RS0105670 or YS5_RS0114610

163. Lysophospholipase L1 (2-acylglycerophosphoglycerol, n-C14:0) (LPLIPAL1G140), EC 3.1.1.5
   1-Acyl-sn-glycero-3-phosphoglycerol (n-C14:0) + Water → Glycerophosphoglycerol + proton + tetradecanoate (n-C14:0)  (cytosol)
   Genes: YS5_RS0121170

164. Lysophospholipase L1 (2-acylglycerophosphoglycerol, n-C14:1) (LPLIPAL1G141), EC 3.1.1.5
   1-Acyl-sn-glycero-3-phosphoglycerol (n-C14:1) + Water → Glycerophosphoglycerol + proton + tetradecenoate (n-C14:1)  (cytosol)
   Genes: YS5_RS0121170

165. Lysophospholipase L1 (2-acylglycerophosphoglycerol, n-C16:0) (LPLIPAL1G160), EC 3.1.1.5
   1-Acyl-sn-glycero-3-phosphoglycerol (n-C16:0) + Water → Glycerophosphoglycerol + proton + Hexadecanoate (n-C16:0)  (cytosol)
   Genes: YS5_RS0121170

166. Lysophospholipase L1 (2-acylglycerophosphoglycerol, n-C16:1) (LPLIPAL1G161), EC 3.1.1.5
   1-Acyl-sn-glycero-3-phosphoglycerol (n-C16:1) + Water → Glycerophosphoglycerol + proton + Hexadecenoate (n-C16:1)  (cytosol)
   Genes: YS5_RS0121170

167. Lysophospholipase L1 (2-acylglycerophosphoglycerol, n-C18:0) (LPLIPAL1G180), EC 3.1.1.5
   1-Acyl-sn-glycero-3-phosphoglycerol (n-C18:0) + Water → Glycerophosphoglycerol + proton + octadecanoate (n-C18:0)  (cytosol)
   Genes: YS5_RS0121170

168. Lysophospholipase L1 (2-acylglycerophosphoglycerol, n-C18:1) (LPLIPAL1G181), EC 3.1.1.5
   1-Acyl-sn-glycero-3-phosphoglycerol (n-C18:1) + Water → Glycerophosphoglycerol + proton + octadecenoate (n-C18:1)  (cytosol)
   Genes: YS5_RS0121170

169. Lysophospholipase L2 (2-acylglycerophosphotidate, n-C12:0) (LPLIPAL2A120), EC 3.1.1.5
   2-dodecanoyl-sn-glycerol 3-phosphate + Water → laurate + Glycerol 3-phosphate + 2 proton  (cytosol)
   Genes: YS5_RS0121170

170. Lysophospholipase L2 (2-acylglycerophosphotidate, n-C14:0) (LPLIPAL2A140), EC 3.1.1.5
   2-tetradecanoyl-sn-glycerol 3-phosphate + Water → Glycerol 3-phosphate + 2 proton + tetradecanoate (n-C14:0)  (cytosol)
   Genes: YS5_RS0121170

171. Lysophospholipase L2 (2-acylglycerophosphotidate, n-C14:1) (LPLIPAL2A141), EC 3.1.1.5
   2-tetradec-7-enoyl-sn-glycerol 3-phosphate + Water → Glycerol 3-phosphate + 2 proton + tetradecenoate (n-C14:1)  (cytosol)
   Genes: YS5_RS0121170

172. Lysophospholipase L2 (2-acylglycerophosphotidate, n-C16:0) (LPLIPAL2A160), EC 3.1.1.5
   2-hexadecanoyl-sn-glycerol 3-phosphate + Water → Glycerol 3-phosphate + 2 proton + Hexadecanoate (n-C16:0)  (cytosol)
   Genes: YS5_RS0121170

173. Lysophospholipase L2 (2-acylglycerophosphotidate, n-C16:1) (LPLIPAL2A161), EC 3.1.1.5
   2-hexadec-9-enoyl-sn-glycerol 3-phosphate + Water → Glycerol 3-phosphate + 2 proton + Hexadecenoate (n-C16:1)  (cytosol)
   Genes: YS5_RS0121170

174. Lysophospholipase L2 (2-acylglycerophosphotidate, n-C18:0) (LPLIPAL2A180), EC 3.1.1.5
   2-octadecanoyl-sn-glycerol 3-phosphate + Water → Glycerol 3-phosphate + 2 proton + octadecanoate (n-C18:0)  (cytosol)
   Genes: YS5_RS0121170

175. Lysophospholipase L2 (2-acylglycerophosphotidate, n-C18:1) (LPLIPAL2A181), EC 3.1.1.5
   2-octadec-11-enoyl-sn-glycerol 3-phosphate + Water → Glycerol 3-phosphate + 2 proton + octadecenoate (n-C18:1)  (cytosol)
   Genes: YS5_RS0121170

176. Lysophospholipase L2 (2-acylglycerophosphoethanolamine, n-C12:0) (LPLIPAL2E120), EC 3.1.1.5
   2-Acyl-sn-glycero-3-phosphoethanolamine (n-C12:0) + Water → laurate + sn-Glycero-3-phosphoethanolamine + proton  (cytosol)
   Genes: YS5_RS0121170

177. Lysophospholipase L2 (2-acylglycerophosphoethanolamine, n-C14:0) (LPLIPAL2E140), EC 3.1.1.5
   2-Acyl-sn-glycero-3-phosphoethanolamine (n-C14:0) + Water → sn-Glycero-3-phosphoethanolamine + proton + tetradecanoate (n-C14:0)  (cytosol)
   Genes: YS5_RS0121170

178. Lysophospholipase L2 (2-acylglycerophosphoethanolamine, n-C14:1) (LPLIPAL2E141), EC 3.1.1.5
   2-Acyl-sn-glycero-3-phosphoethanolamine (n-C14:1) + Water → sn-Glycero-3-phosphoethanolamine + proton + tetradecenoate (n-C14:1)  (cytosol)
   Genes: YS5_RS0121170

179. Lysophospholipase L2 (2-acylglycerophosphoethanolamine, n-C16:0) (LPLIPAL2E160), EC 3.1.1.5
   2-Acyl-sn-glycero-3-phosphoethanolamine (n-C16:0) + Water → sn-Glycero-3-phosphoethanolamine + proton + Hexadecanoate (n-C16:0)  (cytosol)
   Genes: YS5_RS0121170

180. Lysophospholipase L2 (2-acylglycerophosphoethanolamine, n-C16:1) (LPLIPAL2E161), EC 3.1.1.5
   2-Acyl-sn-glycero-3-phosphoethanolamine (n-C16:1) + Water → sn-Glycero-3-phosphoethanolamine + proton + Hexadecenoate (n-C16:1)  (cytosol)
   Genes: YS5_RS0121170

181. Lysophospholipase L2 (2-acylglycerophosphoethanolamine, n-C18:0) (LPLIPAL2E180), EC 3.1.1.5
   2-Acyl-sn-glycero-3-phosphoethanolamine (n-C18:0) + Water → sn-Glycero-3-phosphoethanolamine + proton + octadecanoate (n-C18:0)  (cytosol)
   Genes: YS5_RS0121170

182. Lysophospholipase L2 (2-acylglycerophosphoethanolamine, n-C18:1) (LPLIPAL2E181), EC 3.1.1.5
   2-Acyl-sn-glycero-3-phosphoethanolamine (n-C18:1) + Water → sn-Glycero-3-phosphoethanolamine + proton + octadecenoate (n-C18:1)  (cytosol)
   Genes: YS5_RS0121170

183. Lysophospholipase L2 (2-acylglycerophosphoglycerol, n-C12:0) (LPLIPAL2G120), EC 3.1.1.5
   2-Acyl-sn-glycero-3-phosphoglycerol (n-C12:0) + Water → laurate + Glycerophosphoglycerol + proton  (cytosol)
   Genes: YS5_RS0121170

184. Lysophospholipase L2 (2-acylglycerophosphoglycerol, n-C14:0) (LPLIPAL2G140), EC 3.1.1.5
   2-Acyl-sn-glycero-3-phosphoglycerol (n-C14:0) + Water → Glycerophosphoglycerol + proton + tetradecanoate (n-C14:0)  (cytosol)
   Genes: YS5_RS0121170

185. Lysophospholipase L2 (2-acylglycerophosphoglycerol, n-C14:1) (LPLIPAL2G141), EC 3.1.1.5
   2-Acyl-sn-glycero-3-phosphoglycerol (n-C14:1) + Water → Glycerophosphoglycerol + proton + tetradecenoate (n-C14:1)  (cytosol)
   Genes: YS5_RS0121170

186. Lysophospholipase L2 (2-acylglycerophosphoglycerol, n-C16:0) (LPLIPAL2G160), EC 3.1.1.5
   2-Acyl-sn-glycero-3-phosphoglycerol (n-C16:0) + Water → Glycerophosphoglycerol + proton + Hexadecanoate (n-C16:0)  (cytosol)
   Genes: YS5_RS0121170

187. Lysophospholipase L2 (2-acylglycerophosphoglycerol, n-C16:1) (LPLIPAL2G161), EC 3.1.1.5
   2-Acyl-sn-glycero-3-phosphoglycerol (n-C16:1) + Water → Glycerophosphoglycerol + proton + Hexadecenoate (n-C16:1)  (cytosol)
   Genes: YS5_RS0121170

188. Lysophospholipase L2 (2-acylglycerophosphoglycerol, n-C18:0) (LPLIPAL2G180), EC 3.1.1.5
   2-Acyl-sn-glycero-3-phosphoglycerol (n-C18:0) + Water → Glycerophosphoglycerol + proton + octadecanoate (n-C18:0)  (cytosol)
   Genes: YS5_RS0121170

189. Lysophospholipase L2 (2-acylglycerophosphoglycerol, n-C18:1) (LPLIPAL2G181), EC 3.1.1.5
   2-Acyl-sn-glycero-3-phosphoglycerol (n-C18:1) + Water → Glycerophosphoglycerol + proton + octadecenoate (n-C18:1)  (cytosol)
   Genes: YS5_RS0121170